output (mishakula-group/BioEMMA_article): acetate and ATP formation from acetyl-CoA I
Organism: an organism or community that the file does not name
3 reactions and 7 genes.

1. acetyl-CoA:phosphate acetyltransferase, EC 2.3.1.8
   Phosphate + Acetyl-CoA <-> CoA + Acetylphosphate  (cytosol)
   Genes: BJKHBEAE_01007 or BJKHBEAE_01249
   KEGG R00230; MetaNetX MNXR103319

2. ATP:acetate phosphotransferase, EC 2.7.2.1
   ATP + Acetate <-> ADP + Acetylphosphate  (cytosol)
   Genes: BJKHBEAE_00140 or BJKHBEAE_01008 or BJKHBEAE_01246 or BJKHBEAE_01247 or BJKHBEAE_01921
   KEGG R00315; MetaNetX MNXR95269

3. ATP:propanoate phosphotransferase, EC 2.7.2.15, 2.7.2.1
   ATP + Propionate <-> ADP + Propionyl phosphate  (cytosol)
   Genes: BJKHBEAE_00140 or BJKHBEAE_01008 or BJKHBEAE_01246 or BJKHBEAE_01247 or BJKHBEAE_01921
   KEGG R01353; MetaNetX MNXR106946